Transport [erm, lp] in Saccharomyces cerevisiae S288C
Subsystem of TFA model of The Consensus Genome-Scale Metabolic Model of Yeast (SchubertP/DeleteriousGenes), a genome-scale metabolic model of Saccharomyces cerevisiae S288C. It holds 83 reactions.

1. 1-acylglycerophosphocholine (16:0) transport, ER membrane-lipid particle
   1-acylglycerophosphocholine (16:0) [endoplasmic reticulum membrane] ⇌ 1-acylglycerophosphocholine (16:0) [lipid particle]

2. 1-acylglycerophosphocholine (16:1) transport, ER membrane-lipid particle
   1-acylglycerophosphocholine (16:1) [endoplasmic reticulum membrane] ⇌ 1-acylglycerophosphocholine (16:1) [lipid particle]

3. 1-acylglycerophosphocholine (18:0) transport, ER membrane-lipid particle
   1-acylglycerophosphocholine (18:0) [endoplasmic reticulum membrane] ⇌ 1-acylglycerophosphocholine (18:0) [lipid particle]

4. 1-acylglycerophosphocholine (18:1) transport, ER membrane-lipid particle
   1-acylglycerophosphocholine (18:1) [endoplasmic reticulum membrane] ⇌ 1-acylglycerophosphocholine (18:1) [lipid particle]

5. 1-acylglycerophosphoethanolamine (16:0) transport, ER membrane-lipid particle
   1-acylglycerophosphoethanolamine (16:0) [endoplasmic reticulum membrane] ⇌ 1-acylglycerophosphoethanolamine (16:0) [lipid particle]

6. 1-acylglycerophosphoethanolamine (16:1) transport, ER membrane-lipid particle
   1-acylglycerophosphoethanolamine (16:1) [endoplasmic reticulum membrane] ⇌ 1-acylglycerophosphoethanolamine (16:1) [lipid particle]

7. 1-acylglycerophosphoethanolamine (18:0) transport, ER membrane-lipid particle
   1-acylglycerophosphoethanolamine (18:0) [endoplasmic reticulum membrane] ⇌ 1-acylglycerophosphoethanolamine (18:0) [lipid particle]

8. 1-acylglycerophosphoethanolamine (18:1) transport, ER membrane-lipid particle
   1-acylglycerophosphoethanolamine (18:1) [endoplasmic reticulum membrane] ⇌ 1-acylglycerophosphoethanolamine (18:1) [lipid particle]

9. laurate transport, ER membrane-lipid particle
   laurate [endoplasmic reticulum membrane] ⇌ laurate [lipid particle]
   MetaNetX MNXR135773

10. cerotic acid transport, ER membrane-lipid particle
   cerotic acid [endoplasmic reticulum membrane] ⇌ cerotic acid [lipid particle]
   MetaNetX MNXR136128

11. phosphatidate (1-16:0, 2-18:1) transport, lipid particle-ER membrane
   phosphatidate (1-16:0, 2-18:1) [lipid particle] ⇌ phosphatidate (1-16:0, 2-18:1) [endoplasmic reticulum membrane]

12. phosphatidate (1-16:1, 2-18:1) transport, lipid particle-ER membrane
   phosphatidate (1-16:1, 2-18:1) [lipid particle] ⇌ phosphatidate (1-16:1, 2-18:1) [endoplasmic reticulum membrane]

13. phosphatidate (1-18:0, 2-18:1) transport, lipid particle-ER membrane
   phosphatidate (1-18:0, 2-18:1) [lipid particle] ⇌ phosphatidate (1-18:0, 2-18:1) [endoplasmic reticulum membrane]

14. phosphatidate (1-18:1, 2-18:1) transport, lipid particle-ER membrane
   phosphatidate (1-18:1, 2-18:1) [lipid particle] ⇌ phosphatidate (1-18:1, 2-18:1) [endoplasmic reticulum membrane]

15. phosphatidylcholine (1-16:0, 2-16:1) transport, ER membrane-lipid particle
   phosphatidylcholine (1-16:0, 2-16:1) [endoplasmic reticulum membrane] ⇌ phosphatidylcholine (1-16:0, 2-16:1) [lipid particle]

16. phosphatidylcholine (1-16:0, 2-18:1) transport, ER membrane-lipid particle
   phosphatidylcholine (1-16:0, 2-18:1) [endoplasmic reticulum membrane] ⇌ phosphatidylcholine (1-16:0, 2-18:1) [lipid particle]

17. phosphatidylcholine (1-16:1, 2-16:1) transport, ER membrane-lipid particle
   phosphatidylcholine (1-16:1, 2-16:1) [endoplasmic reticulum membrane] ⇌ phosphatidylcholine (1-16:1, 2-16:1) [lipid particle]

18. phosphatidylcholine (1-16:1, 2-18:1) transport, ER membrane-lipid particle
   phosphatidylcholine (1-16:1, 2-18:1) [endoplasmic reticulum membrane] ⇌ phosphatidylcholine (1-16:1, 2-18:1) [lipid particle]

19. phosphatidylcholine (1-18:0, 2-16:1) transport, ER membrane-lipid particle
   phosphatidylcholine (1-18:0, 2-16:1) [endoplasmic reticulum membrane] ⇌ phosphatidylcholine (1-18:0, 2-16:1) [lipid particle]

20. phosphatidylcholine (1-18:0, 2-18:1) transport, ER membrane-lipid particle
   phosphatidylcholine (1-18:0, 2-18:1) [endoplasmic reticulum membrane] ⇌ phosphatidylcholine (1-18:0, 2-18:1) [lipid particle]

21. phosphatidylcholine (1-18:1, 2-16:1) transport, ER membrane-lipid particle
   phosphatidylcholine (1-18:1, 2-16:1) [endoplasmic reticulum membrane] ⇌ phosphatidylcholine (1-18:1, 2-16:1) [lipid particle]

22. phosphatidylcholine (1-18:1, 2-18:1) transport, ER membrane-lipid particle
   phosphatidylcholine (1-18:1, 2-18:1) [endoplasmic reticulum membrane] ⇌ phosphatidylcholine (1-18:1, 2-18:1) [lipid particle]

23. phosphatidylethanolamine (1-16:0, 2-16:1) transport, ER membrane-lipid particle
   phosphatidylethanolamine (1-16:0, 2-16:1) [endoplasmic reticulum membrane] ⇌ phosphatidylethanolamine (1-16:0, 2-16:1) [lipid particle]

24. phosphatidylethanolamine (1-16:0, 2-18:1) transport, ER membrane-lipid particle
   phosphatidylethanolamine (1-16:0, 2-18:1) [endoplasmic reticulum membrane] ⇌ phosphatidylethanolamine (1-16:0, 2-18:1) [lipid particle]

25. phosphatidylethanolamine (1-16:1, 2-16:1) transport, ER membrane-lipid particle
   phosphatidylethanolamine (1-16:1, 2-16:1) [endoplasmic reticulum membrane] ⇌ phosphatidylethanolamine (1-16:1, 2-16:1) [lipid particle]

26. phosphatidylethanolamine (1-16:1, 2-18:1) transport, ER membrane-lipid particle
   phosphatidylethanolamine (1-16:1, 2-18:1) [endoplasmic reticulum membrane] ⇌ phosphatidylethanolamine (1-16:1, 2-18:1) [lipid particle]

27. phosphatidylethanolamine (1-18:0, 2-16:1) transport, ER membrane-lipid particle
   phosphatidylethanolamine (1-18:0, 2-16:1) [endoplasmic reticulum membrane] ⇌ phosphatidylethanolamine (1-18:0, 2-16:1) [lipid particle]

28. phosphatidylethanolamine (1-18:0, 2-18:1) transport, ER membrane-lipid particle
   phosphatidylethanolamine (1-18:0, 2-18:1) [endoplasmic reticulum membrane] ⇌ phosphatidylethanolamine (1-18:0, 2-18:1) [lipid particle]

29. phosphatidylethanolamine (1-18:1, 2-16:1) transport, ER membrane-lipid particle
   phosphatidylethanolamine (1-18:1, 2-16:1) [endoplasmic reticulum membrane] ⇌ phosphatidylethanolamine (1-18:1, 2-16:1) [lipid particle]

30. phosphatidylethanolamine (1-18:1, 2-18:1) transport, ER membrane-lipid particle
   phosphatidylethanolamine (1-18:1, 2-18:1) [endoplasmic reticulum membrane] ⇌ phosphatidylethanolamine (1-18:1, 2-18:1) [lipid particle]

31. episteryl oleate transport, ER membrane-lipid particle
   episteryl oleate [endoplasmic reticulum membrane] ⇌ episteryl oleate [lipid particle]

32. episteryl palmitoleate transport, ER membrane-lipid particle
   episteryl palmitoleate [endoplasmic reticulum membrane] ⇌ episteryl palmitoleate [lipid particle]

33. fecosteryl oleate transport, ER membrane-lipid particle
   fecosteryl oleate [endoplasmic reticulum membrane] ⇌ fecosteryl oleate [lipid particle]

34. fecosteryl palmitoleate transport, ER membrane-lipid particle
   fecosteryl palmitoleate [endoplasmic reticulum membrane] ⇌ fecosteryl palmitoleate [lipid particle]

35. lanosteryl oleate transport, ER membrane-lipid particle
   lanosteryl oleate [endoplasmic reticulum membrane] ⇌ lanosteryl oleate [lipid particle]

36. lanosteryl palmitoleate transport, ER membrane-lipid particle
   lanosteryl palmitoleate [endoplasmic reticulum membrane] ⇌ lanosteryl palmitoleate [lipid particle]

37. ergosteryl oleate transport, ER membrane-lipid particle
   ergosteryl oleate [endoplasmic reticulum membrane] ⇌ ergosteryl oleate [lipid particle]

38. ergosteryl palmitoleate transport, ER membrane-lipid particle
   ergosteryl palmitoleate [endoplasmic reticulum membrane] ⇌ ergosteryl palmitoleate [lipid particle]

39. zymosteryl oleate transport, ER membrane-lipid particle
   zymosteryl oleate [endoplasmic reticulum membrane] ⇌ zymosteryl oleate [lipid particle]

40. zymosteryl palmitoleate transport, ER membrane-lipid particle
   zymosteryl palmitoleate [endoplasmic reticulum membrane] ⇌ zymosteryl palmitoleate [lipid particle]

41. TAG (1-16:0, 2-16:1, 3-16:0) transport, ER membrane-lipid particle
   triglyceride (1-16:0, 2-16:1, 3-16:0) [endoplasmic reticulum membrane] ⇌ triglyceride (1-16:0, 2-16:1, 3-16:0) [lipid particle]

42. TAG (1-16:0, 2-16:1, 3-16:1) transport, ER membrane-lipid particle
   triglyceride (1-16:0, 2-16:1, 3-16:1) [endoplasmic reticulum membrane] ⇌ triglyceride (1-16:0, 2-16:1, 3-16:1) [lipid particle]

43. TAG (1-16:0, 2-16:1, 3-18:0) transport, ER membrane-lipid particle
   triglyceride (1-16:0, 2-16:1, 3-18:0) [endoplasmic reticulum membrane] ⇌ triglyceride (1-16:0, 2-16:1, 3-18:0) [lipid particle]

44. TAG (1-16:0, 2-16:1, 3-18:1) transport, ER membrane-lipid particle
   triglyceride (1-16:0, 2-16:1, 3-18:1) [endoplasmic reticulum membrane] ⇌ triglyceride (1-16:0, 2-16:1, 3-18:1) [lipid particle]

45. TAG (1-16:0, 2-18:1, 3-16:0) transport, ER membrane-lipid particle
   triglyceride (1-16:0, 2-18:1, 3-16:0) [endoplasmic reticulum membrane] ⇌ triglyceride (1-16:0, 2-18:1, 3-16:0) [lipid particle]

46. TAG (1-16:0, 2-18:1, 3-16:1) transport, ER membrane-lipid particle
   triglyceride (1-16:0, 2-18:1, 3-16:1) [endoplasmic reticulum membrane] ⇌ triglyceride (1-16:0, 2-18:1, 3-16:1) [lipid particle]

47. TAG (1-16:0, 2-18:1, 3-18:0) transport, ER membrane-lipid particle
   triglyceride (1-16:0, 2-18:1, 3-18:0) [endoplasmic reticulum membrane] ⇌ triglyceride (1-16:0, 2-18:1, 3-18:0) [lipid particle]

48. TAG (1-16:0, 2-18:1, 3-18:1) transport, ER membrane-lipid particle
   triglyceride (1-16:0, 2-18:1, 3-18:1) [endoplasmic reticulum membrane] ⇌ triglyceride (1-16:0, 2-18:1, 3-18:1) [lipid particle]

49. TAG (1-16:1, 2-16:1, 3-16:0) transport, ER membrane-lipid particle
   triglyceride (1-16:1, 2-16:1, 3-16:0) [endoplasmic reticulum membrane] ⇌ triglyceride (1-16:1, 2-16:1, 3-16:0) [lipid particle]

50. TAG (1-16:1, 2-16:1, 3-16:1) transport, ER membrane-lipid particle
   triglyceride (1-16:1, 2-16:1, 3-16:1) [endoplasmic reticulum membrane] ⇌ triglyceride (1-16:1, 2-16:1, 3-16:1) [lipid particle]

51. TAG (1-16:1, 2-16:1, 3-18:0) transport, ER membrane-lipid particle
   triglyceride (1-16:1, 2-16:1, 3-18:0) [endoplasmic reticulum membrane] ⇌ triglyceride (1-16:1, 2-16:1, 3-18:0) [lipid particle]

52. TAG (1-16:1, 2-16:1, 3-18:1) transport, ER membrane-lipid particle
   triglyceride (1-16:1, 2-16:1, 3-18:1) [endoplasmic reticulum membrane] ⇌ triglyceride (1-16:1, 2-16:1, 3-18:1) [lipid particle]

53. TAG (1-16:1, 2-18:1, 3-16:0) transport, ER membrane-lipid particle
   triglyceride (1-16:1, 2-18:1, 3-16:0) [endoplasmic reticulum membrane] ⇌ triglyceride (1-16:1, 2-18:1, 3-16:0) [lipid particle]

54. TAG (1-16:1, 2-18:1, 3-16:1) transport, ER membrane-lipid particle
   triglyceride (1-16:1, 2-18:1, 3-16:1) [endoplasmic reticulum membrane] ⇌ triglyceride (1-16:1, 2-18:1, 3-16:1) [lipid particle]

55. TAG (1-16:1, 2-18:1, 3-18:0) transport, ER membrane-lipid particle
   triglyceride (1-16:1, 2-18:1, 3-18:0) [endoplasmic reticulum membrane] ⇌ triglyceride (1-16:1, 2-18:1, 3-18:0) [lipid particle]

56. TAG (1-16:1, 2-18:1, 3-18:1) transport, ER membrane-lipid particle
   triglyceride (1-16:1, 2-18:1, 3-18:1) [endoplasmic reticulum membrane] ⇌ triglyceride (1-16:1, 2-18:1, 3-18:1) [lipid particle]

57. TAG (1-18:0, 2-16:1, 3-16:0) transport, ER membrane-lipid particle
   triglyceride (1-18:0, 2-16:1, 3-16:0) [endoplasmic reticulum membrane] ⇌ triglyceride (1-18:0, 2-16:1, 3-16:0) [lipid particle]

58. TAG (1-18:0, 2-16:1, 3-16:1) transport, ER membrane-lipid particle
   triglyceride (1-18:0, 2-16:1, 3-16:1) [endoplasmic reticulum membrane] ⇌ triglyceride (1-18:0, 2-16:1, 3-16:1) [lipid particle]

59. TAG (1-18:0, 2-16:1, 3-18:0) transport, ER membrane-lipid particle
   triglyceride (1-18:0, 2-16:1, 3-18:0) [endoplasmic reticulum membrane] ⇌ triglyceride (1-18:0, 2-16:1, 3-18:0) [lipid particle]

60. TAG (1-18:0, 2-16:1, 3-18:1) transport, ER membrane-lipid particle
   triglyceride (1-18:0, 2-16:1, 3-18:1) [endoplasmic reticulum membrane] ⇌ triglyceride (1-18:0, 2-16:1, 3-18:1) [lipid particle]

61. TAG (1-18:0, 2-18:1, 3-16:0) transport, ER membrane-lipid particle
   triglyceride (1-18:0, 2-18:1, 3-16:0) [endoplasmic reticulum membrane] ⇌ triglyceride (1-18:0, 2-18:1, 3-16:0) [lipid particle]

62. TAG (1-18:0, 2-18:1, 3-16:1) transport, ER membrane-lipid particle
   triglyceride (1-18:0, 2-18:1, 3-16:1) [endoplasmic reticulum membrane] ⇌ triglyceride (1-18:0, 2-18:1, 3-16:1) [lipid particle]

63. TAG (1-18:0, 2-18:1, 3-18:0) transport, ER membrane-lipid particle
   triglyceride (1-18:0, 2-18:1, 3-18:0) [endoplasmic reticulum membrane] ⇌ triglyceride (1-18:0, 2-18:1, 3-18:0) [lipid particle]

64. TAG (1-18:0, 2-18:1, 3-18:1) transport, ER membrane-lipid particle
   triglyceride (1-18:0, 2-18:1, 3-18:1) [endoplasmic reticulum membrane] ⇌ triglyceride (1-18:0, 2-18:1, 3-18:1) [lipid particle]

65. TAG (1-18:1, 2-16:1, 3-16:0) transport, ER membrane-lipid particle
   triglyceride (1-18:1, 2-16:1, 3-16:0) [endoplasmic reticulum membrane] ⇌ triglyceride (1-18:1, 2-16:1, 3-16:0) [lipid particle]

66. TAG (1-18:1, 2-16:1, 3-16:1) transport, ER membrane-lipid particle
   triglyceride (1-18:1, 2-16:1, 3-16:1) [endoplasmic reticulum membrane] ⇌ triglyceride (1-18:1, 2-16:1, 3-16:1) [lipid particle]

67. TAG (1-18:1, 2-16:1, 3-18:0) transport, ER membrane-lipid particle
   triglyceride (1-18:1, 2-16:1, 3-18:0) [endoplasmic reticulum membrane] ⇌ triglyceride (1-18:1, 2-16:1, 3-18:0) [lipid particle]

68. TAG (1-18:1, 2-16:1, 3-18:1) transport, ER membrane-lipid particle
   triglyceride (1-18:1, 2-16:1, 3-18:1) [endoplasmic reticulum membrane] ⇌ triglyceride (1-18:1, 2-16:1, 3-18:1) [lipid particle]

69. TAG (1-18:1, 2-18:1, 3-16:0) transport, ER membrane-lipid particle
   triglyceride (1-18:1, 2-18:1, 3-16:0) [endoplasmic reticulum membrane] ⇌ triglyceride (1-18:1, 2-18:1, 3-16:0) [lipid particle]

70. TAG (1-18:1, 2-18:1, 3-16:1) transport, ER membrane-lipid particle
   triglyceride (1-18:1, 2-18:1, 3-16:1) [endoplasmic reticulum membrane] ⇌ triglyceride (1-18:1, 2-18:1, 3-16:1) [lipid particle]

71. TAG (1-18:1, 2-18:1, 3-18:0) transport, ER membrane-lipid particle
   triglyceride (1-18:1, 2-18:1, 3-18:0) [endoplasmic reticulum membrane] ⇌ triglyceride (1-18:1, 2-18:1, 3-18:0) [lipid particle]

72. TAG (1-18:1, 2-18:1, 3-18:1) transport, ER membrane-lipid particle
   triglyceride (1-18:1, 2-18:1, 3-18:1) [endoplasmic reticulum membrane] ⇌ triglyceride (1-18:1, 2-18:1, 3-18:1) [lipid particle]

73. myristate transport, ER membrane-lipid particle
   myristate [endoplasmic reticulum membrane] ⇌ myristate [lipid particle]
   MetaNetX MNXR128297

74. episterol transport, ER membrane-lipid particle
   episterol [endoplasmic reticulum membrane] → episterol [lipid particle] + flux forward coupling for R_tx_epist_erm2lp [cytoplasm]
   MetaNetX MNXR97944

75. episterol transport, ER membrane-lipid particle (rev)
   episterol [lipid particle] → episterol [endoplasmic reticulum membrane] + flux reverse coupling for R_tx_epist_erm2lp [cytoplasm]
   MetaNetX MNXR97944

76. fecosterol transport, ER membrane-lipid particle
   fecosterol [endoplasmic reticulum membrane] → fecosterol [lipid particle] + flux forward coupling for R_tx_fecost_erm2lp [cytoplasm]
   MetaNetX MNXR99529

77. fecosterol transport, ER membrane-lipid particle (rev)
   fecosterol [lipid particle] → fecosterol [endoplasmic reticulum membrane] + flux reverse coupling for R_tx_fecost_erm2lp [cytoplasm]
   MetaNetX MNXR99529

78. lanosterol transport, ER membrane-lipid particle
   lanosterol [endoplasmic reticulum membrane] → lanosterol [lipid particle] + flux forward coupling for R_tx_lanost_erm2lp [cytoplasm]
   MetaNetX MNXR101014

79. lanosterol transport, ER membrane-lipid particle (rev)
   lanosterol [lipid particle] → lanosterol [endoplasmic reticulum membrane] + flux reverse coupling for R_tx_lanost_erm2lp [cytoplasm]
   MetaNetX MNXR101014

80. lignoceric acid transport, ER membrane-lipid particle
   lignoceric acid [endoplasmic reticulum membrane] → lignoceric acid [lipid particle] + flux forward coupling for R_tx_lgnc_erm2lp [cytoplasm]
   MetaNetX MNXR128298

81. lignoceric acid transport, ER membrane-lipid particle (rev)
   lignoceric acid [lipid particle] → lignoceric acid [endoplasmic reticulum membrane] + flux reverse coupling for R_tx_lgnc_erm2lp [cytoplasm]
   MetaNetX MNXR128298

82. zymosterol transport, ER membrane-lipid particle
   zymosterol [endoplasmic reticulum membrane] → zymosterol [lipid particle] + flux forward coupling for R_tx_zymst_erm2lp [cytoplasm]
   MetaNetX MNXR105285

83. zymosterol transport, ER membrane-lipid particle (rev)
   zymosterol [lipid particle] → zymosterol [endoplasmic reticulum membrane] + flux reverse coupling for R_tx_zymst_erm2lp [cytoplasm]
   MetaNetX MNXR105285